1262837.0 (lanl/friendlyNets): mevalonate pathway III (archaea)
Organism: Clostridium sp. CAG:762
3 reactions.
The model file names no subsystems; reactions are grouped by the subsystem or pathway that their identifiers have in BiGG, VMH, KEGG or MetaCyc, so a group may be only a fragment of its pathway.

- ATP + Mevalonic acid -> (3R)-5-hydroxy-3-methyl-3-(phosphonatooxy)pentanoate + ADP + H+ in the cytosol. rxn43975_c0 (EC 2.7.1.185), no gene assigned.
- ATP + (3R)-5-hydroxy-3-methyl-3-(phosphonatooxy)pentanoate -> (3R)-3-methyl-3,5-bis(phosphonatooxy)pentanoate + ADP + H+ in the cytosol. (R)-mevalonate 3-phosphate 5-hosphotransferase (EC 2.7.1.186), no gene assigned.
- H+ + (3R)-3-methyl-3,5-bis(phosphonatooxy)pentanoate -> Isopentenyl phosphate + Phosphate + CO2 in the cytosol. rxn41263_c0 (EC 4.1.1.110), no gene assigned.